Benzoate degradation - Methanosarcina sp. Kolksee
KEGG pathway mek00362
Organism: Methanosarcina sp. Kolksee (Prokaryotes > Archaea > Methanobacteriota > Methanosarcina)
Projected from a reference pathway through KEGG orthologs, so not all of it need apply to this organism.
Class: Metabolism > Xenobiotics biodegradation and metabolism

## Reactions
2-Carboxy-2,5-dihydro-5-oxofuran-2-acetate <=> 2-Oxo-2,3-dihydrofuran-5-acetate. 2-Carboxy-2,5-dihydro-5-oxofuran-2-acetate <=> 2-Oxo-2,3-dihydrofuran-5-acetate + CO2 (R03470, EC 4.1.1.44). Catalysed by 4-carboxymuconolactone decarboxylase: MSKOL_0342.
Acetoacetyl-CoA => Acetyl-CoA. 2 Acetyl-CoA <=> CoA + Acetoacetyl-CoA (R00238, EC 2.3.1.9). Catalysed by acetyl-CoA C-acetyltransferase: MSKOL_2879.
